# Biosynthesis of cofactors - Brucella suis ZW043 (part 2 of 2)
KEGG pathway bsw01240
Organism: Brucella suis ZW043 (Prokaryotes > Bacteria > Alphaproteobacteria > Brucella)
The steps and any description are KEGG's general ones. This genome's genes are matched to them by orthology.

Riboflavin biosynthesis, plants and bacteria, GTP => riboflavin/FMN/FAD (module M00125, partly present):
(2) 2,5-Diamino-6-(5-phospho-D-ribosylamino)pyrimidin-4(3H)-one => 5-Amino-6-(5'-phosphoribosylamino)uracil. 2,5-Diamino-6-(5-phospho-D-ribosylamino)pyrimidin-4(3H)-one + H2O <=> 5-Amino-6-(5'-phosphoribosylamino)uracil + Ammonia (R03459, EC 3.5.4.26). Catalysed by diaminohydroxyphosphoribosylaminopyrimidine deaminase / 5-amino-6-(5-phosphoribosylamino)uracil reductase: IY71_03840.
(3) 5-Amino-6-(5'-phosphoribosylamino)uracil => 5-Amino-6-(5'-phospho-D-ribitylamino)uracil. 5-Amino-6-(5'-phospho-D-ribitylamino)uracil + NADP+ <=> 5-Amino-6-(5'-phosphoribosylamino)uracil + NADPH + H+ (R03458, EC 1.1.1.193). Catalysed by diaminohydroxyphosphoribosylaminopyrimidine deaminase / 5-amino-6-(5-phosphoribosylamino)uracil reductase: IY71_03840.
(4) 5-Amino-6-(5'-phospho-D-ribitylamino)uracil => 5-Amino-6-(1-D-ribitylamino)uracil. Reaction R07280. No gene is listed for this step.
(5) New starting compound: D-Ribulose 5-phosphate => L-3,4-Dihydroxybutan-2-one 4-phosphate. D-Ribulose 5-phosphate <=> L-3,4-Dihydroxybutan-2-one 4-phosphate + Formate (R07281, EC 4.1.99.12). Catalysed by 3,4-dihydroxy 2-butanone 4-phosphate synthase / GTP cyclohydrolase II: IY71_02195.
(6) 5-Amino-6-(1-D-ribitylamino)uracil + L-3,4-Dihydroxybutan-2-one 4-phosphate => 6,7-Dimethyl-8-(D-ribityl)lumazine. 5-Amino-6-(1-D-ribitylamino)uracil + L-3,4-Dihydroxybutan-2-one 4-phosphate <=> 6,7-Dimethyl-8-(D-ribityl)lumazine + 2 H2O + Orthophosphate (R04457, EC 2.5.1.78). Catalysed by 6,7-dimethyl-8-ribityllumazine synthase: IY71_03850, IY71_14500.
(7) 6,7-Dimethyl-8-(D-ribityl)lumazine => Riboflavin. 2 6,7-Dimethyl-8-(D-ribityl)lumazine <=> Riboflavin + 5-Amino-6-(1-D-ribitylamino)uracil (R00066, EC 2.5.1.9). Catalysed by riboflavin synthase: IY71_03845.
(8) Riboflavin => FMN. ATP + Riboflavin <=> ADP + FMN (R00549, EC 2.7.1.26). Catalysed by riboflavin kinase / FMN adenylyltransferase: IY71_10085, IY71_12065.
(9) FMN => FAD. ATP + FMN <=> Diphosphate + FAD (R00161, EC 2.7.7.2). Catalysed by riboflavin kinase / FMN adenylyltransferase: IY71_10085, IY71_12065.

Pimeloyl-ACP biosynthesis, BioC-BioH pathway, malonyl-ACP => pimeloyl-ACP (module M00572, partly present):
(1) Malonyl-[acyl-carrier protein] => Malonyl-[acp] methyl ester. Reaction R09543. No gene is listed for this step.
(2) Malonyl-[acp] methyl ester => 3-Ketoglutaryl-[acp] methyl ester. Malonyl-[acp] methyl ester + Malonyl-[acyl-carrier protein] <=> 3-Ketoglutaryl-[acp] methyl ester + CO2 + Acyl-carrier protein (R10115, EC 2.3.1.179, 2.3.1.41). Catalysed by 3-oxoacyl-[acyl-carrier-protein] synthase I: IY71_10945; 3-oxoacyl-[acyl-carrier-protein] synthase II: IY71_02345, IY71_04255, IY71_04260.
(3) 3-Ketoglutaryl-[acp] methyl ester => 3-Hydroxyglutaryl-[acp] methyl ester. 3-Ketoglutaryl-[acp] methyl ester + NADPH + H+ <=> 3-Hydroxyglutaryl-[acp] methyl ester + NADP+ (R10116, EC 1.1.1.100). Catalysed by 3-oxoacyl-[acyl-carrier protein] reductase: IY71_02335, IY71_10325, IY71_11270, IY71_13050, fabG (IY71_14890), fabG (IY71_16065).
(4) 3-Hydroxyglutaryl-[acp] methyl ester => Enoylglutaryl-[acp] methyl ester. 3-Hydroxyglutaryl-[acp] methyl ester <=> Enoylglutaryl-[acp] methyl ester + H2O (R10117, EC 4.2.1.59). Catalysed by 3-hydroxyacyl-[acyl-carrier-protein] dehydratase: IY71_05720.
(5) Enoylglutaryl-[acp] methyl ester => Glutaryl-[acp] methyl ester. Enoylglutaryl-[acp] methyl ester + NADPH + H+ <=> Glutaryl-[acp] methyl ester + NADP+ (R10118, EC 1.3.1.10). Catalysed by enoyl-[acyl-carrier protein] reductase I: IY71_02155, IY71_10940.
(6) Glutaryl-[acp] methyl ester => 3-Ketopimeloyl-[acp] methyl ester. Glutaryl-[acp] methyl ester + Malonyl-[acyl-carrier protein] <=> 3-Ketopimeloyl-[acp] methyl ester + CO2 + Acyl-carrier protein (R10119, EC 2.3.1.179, 2.3.1.41). Catalysed by 3-oxoacyl-[acyl-carrier-protein] synthase I: IY71_10945; 3-oxoacyl-[acyl-carrier-protein] synthase II: IY71_02345, IY71_04255, IY71_04260.
(7) 3-Ketopimeloyl-[acp] methyl ester => 3-Hydroxypimeloyl-[acp] methyl ester. 3-Ketopimeloyl-[acp] methyl ester + NADPH + H+ <=> 3-Hydroxypimeloyl-[acp] methyl ester + NADP+ (R10120, EC 1.1.1.100). Catalysed by 3-oxoacyl-[acyl-carrier protein] reductase: IY71_02335, IY71_10325, IY71_11270, IY71_13050, fabG.
(8) 3-Hydroxypimeloyl-[acp] methyl ester => Enoylpimeloyl-[acp] methyl ester. 3-Hydroxypimeloyl-[acp] methyl ester <=> Enoylpimeloyl-[acp] methyl ester + H2O (R10121, EC 4.2.1.59). Catalysed by 3-hydroxyacyl-[acyl-carrier-protein] dehydratase: IY71_05720.
(9) Enoylpimeloyl-[acp] methyl ester => Pimeloyl-[acyl-carrier protein] methyl ester. Enoylpimeloyl-[acp] methyl ester + NADPH + H+ <=> Pimeloyl-[acyl-carrier protein] methyl ester + NADP+ (R10122, EC 1.3.1.10). Catalysed by enoyl-[acyl-carrier protein] reductase I: IY71_02155, IY71_10940.
(10) Pimeloyl-[acyl-carrier protein] methyl ester => Pimeloyl-[acyl-carrier protein]. Reaction R09725. No gene is listed for this step.

De novo pyrimidine biosynthesis, glutamine (+ PRPP) => UMP (module M00051, partly present):
(1) L-Glutamine => Carbamoyl phosphate. 2 ATP + L-Glutamine + HCO3- + H2O <=> 2 ADP + Orthophosphate + L-Glutamate + Carbamoyl phosphate (R00575, EC 6.3.5.5). Catalysed by carbamoyl-phosphate synthase large subunit: IY71_07315; carbamoyl-phosphate synthase small subunit: IY71_07295.
(2) Carbamoyl phosphate => N-Carbamoyl-L-aspartate. Carbamoyl phosphate + L-Aspartate <=> Orthophosphate + N-Carbamoyl-L-aspartate (R01397, EC 2.1.3.2). Catalysed by aspartate carbamoyltransferase catalytic subunit: pyrB (IY71_00600), pyrB (IY71_14070).
(3) N-Carbamoyl-L-aspartate => (S)-Dihydroorotate. (S)-Dihydroorotate + H2O <=> N-Carbamoyl-L-aspartate (R01993, EC 3.5.2.3). Catalysed by dihydroorotase: IY71_00595, IY71_03385, IY71_14075.
(4) (S)-Dihydroorotate => Orotate. (S)-Dihydroorotate + Quinone <=> Orotate + Hydroquinone (R01868, EC 1.3.5.2). Catalysed by dihydroorotate dehydrogenase: IY71_01665.
(5) Orotate + 5-Phospho-alpha-D-ribose 1-diphosphate => Orotidine 5'-phosphate. Orotidine 5'-phosphate + Diphosphate <=> Orotate + 5-Phospho-alpha-D-ribose 1-diphosphate (R01870, EC 2.4.2.10). Catalysed by orotate phosphoribosyltransferase: IY71_03310.
(6) Orotidine 5'-phosphate => UMP. Orotidine 5'-phosphate <=> UMP + CO2 (R00965, EC 4.1.1.23). Catalysed by orotidine-5'-phosphate decarboxylase: IY71_10750.

Ubiquinone biosynthesis, prokaryotes, chorismate (+ polyprenyl-PP) => ubiquinol (module M00117, partly present):
(1) Chorismate <=> 4-Hydroxybenzoate. Reaction R01302. No gene is listed for this step.
(2) 4-Hydroxybenzoate + all-trans-Polyprenyl diphosphate => 4-Hydroxy-3-polyprenylbenzoate. all-trans-Polyprenyl diphosphate + 4-Hydroxybenzoate <=> 4-Hydroxy-3-polyprenylbenzoate + Diphosphate (R05000, EC 2.5.1.39). Catalysed by 4-hydroxybenzoate polyprenyltransferase: ubiA (IY71_02135).
(3) 4-Hydroxy-3-polyprenylbenzoate => 2-Polyprenylphenol. Reaction R04985. No gene is listed for this step.
(4) 2-Polyprenylphenol => 2-Polyprenyl-6-hydroxyphenol. Reaction R08768. No gene is listed for this step.
(5) 2-Polyprenyl-6-hydroxyphenol => 2-Polyprenyl-6-methoxyphenol. 2-Polyprenyl-6-hydroxyphenol + S-Adenosyl-L-methionine <=> 2-Polyprenyl-6-methoxyphenol + S-Adenosyl-L-homocysteine (R08769, EC 2.1.1.222). Catalysed by 2-polyprenyl-6-hydroxyphenyl methylase / 3-demethylubiquinone-9 3-methyltransferase: IY71_09190.
(6) 2-Polyprenyl-6-methoxyphenol => 2-Methoxy-6-all-trans-polyprenyl-1,4-benzoquinol. 2-Polyprenyl-6-methoxyphenol + Oxygen <=> 2-Methoxy-6-all-trans-polyprenyl-1,4-benzoquinol + H2O (R12658, EC 1.14.13.-). Catalysed by 2-octaprenyl-6-methoxyphenol hydroxylase: IY71_00735, IY71_09315, IY71_13935.
(7) 2-Methoxy-6-all-trans-polyprenyl-1,4-benzoquinol => 5-Methoxy-2-methyl-3-(all-trans-polyprenyl)benzene-1,4-diol. S-Adenosyl-L-methionine + 2-Methoxy-6-all-trans-polyprenyl-1,4-benzoquinol <=> S-Adenosyl-L-homocysteine + 5-Methoxy-2-methyl-3-(all-trans-polyprenyl)benzene-1,4-diol (R09737, EC 2.1.1.201). Catalysed by demethylmenaquinone methyltransferase / 2-methoxy-6-polyprenyl-1,4-benzoquinol methylase: IY71_16320.
(8) 5-Methoxy-2-methyl-3-(all-trans-polyprenyl)benzene-1,4-diol => 3-Demethylubiquinol. Reaction R12067. No gene is listed for this step.
(9) 3-Demethylubiquinol => Ubiquinol. S-Adenosyl-L-methionine + 3-Demethylubiquinol <=> S-Adenosyl-L-homocysteine + Ubiquinol (R12657, EC 2.1.1.64). Catalysed by 2-polyprenyl-6-hydroxyphenyl methylase / 3-demethylubiquinone-9 3-methyltransferase: IY71_09190.

Pyridoxal phosphate biosynthesis, erythrose-4P => pyridoxal-P (module M00124, partly present):
(1) D-Erythrose 4-phosphate <=> 4-Phospho-D-erythronate. Reaction R01825. No gene is listed for this step.
(2) 4-Phospho-D-erythronate <=> 2-Oxo-3-hydroxy-4-phosphobutanoate. Reaction R04210. No gene is listed for this step.
(3) 2-Oxo-3-hydroxy-4-phosphobutanoate <=> O-Phospho-4-hydroxy-L-threonine. O-Phospho-4-hydroxy-L-threonine + 2-Oxoglutarate <=> 2-Oxo-3-hydroxy-4-phosphobutanoate + L-Glutamate (R05085, EC 2.6.1.52). Catalysed by phosphoserine aminotransferase: IY71_08320.
(4) O-Phospho-4-hydroxy-L-threonine => 2-Amino-3-oxo-4-phosphonooxybutyrate. O-Phospho-4-hydroxy-L-threonine + NAD+ <=> 2-Amino-3-oxo-4-phosphonooxybutyrate + NADH + H+ (R05681, EC 1.1.1.262). Catalysed by 4-hydroxythreonine-4-phosphate dehydrogenase: IY71_03450.
(5) 2-Amino-3-oxo-4-phosphonooxybutyrate => 3-Amino-2-oxopropyl phosphate. 2-Amino-3-oxo-4-phosphonooxybutyrate <=> 3-Amino-2-oxopropyl phosphate + CO2 (R07406, EC 1.1.1.262). Catalysed by 4-hydroxythreonine-4-phosphate dehydrogenase: IY71_03450.
(6) 3-Amino-2-oxopropyl phosphate => Pyridoxine phosphate. 3-Amino-2-oxopropyl phosphate + 1-Deoxy-D-xylulose 5-phosphate <=> Pyridoxine phosphate + Orthophosphate + 2 H2O (R05838, EC 2.6.99.2). Catalysed by pyridoxine 5-phosphate synthase: IY71_06830.
(7) Pyridoxine phosphate => Pyridoxal phosphate. Pyridoxine phosphate + Oxygen <=> Hydrogen peroxide + Pyridoxal phosphate (R00278, EC 1.4.3.5). Catalysed by pyridoxamine 5'-phosphate oxidase: IY71_02140.

C1-unit interconversion, prokaryotes (module M00140, partly present):
(1) Tetrahydrofolate => 5,10-Methylenetetrahydrofolate. 5,10-Methylenetetrahydrofolate + Glycine + H2O <=> Tetrahydrofolate + L-Serine (R00945, EC 2.1.2.1). Catalysed by glycine hydroxymethyltransferase: glyA (IY71_03830).
(2) 5,10-Methylenetetrahydrofolate <=> 5,10-Methenyltetrahydrofolate. 5,10-Methylenetetrahydrofolate + NADP+ <=> 5,10-Methenyltetrahydrofolate + NADPH (R01220, EC 1.5.1.5). Catalysed by methylenetetrahydrofolate dehydrogenase (NADP+) / methenyltetrahydrofolate cyclohydrolase: IY71_14910.
(3) 5,10-Methenyltetrahydrofolate <=> 10-Formyltetrahydrofolate. 5,10-Methenyltetrahydrofolate + H2O <=> 10-Formyltetrahydrofolate + H+ (R01655, EC 3.5.4.9). Catalysed by methylenetetrahydrofolate dehydrogenase (NADP+) / methenyltetrahydrofolate cyclohydrolase: IY71_14910.
(4) 10-Formyltetrahydrofolate => Tetrahydrofolate. Reaction R00943. No gene is listed for this step.

Pantothenate biosynthesis, 2-oxoisovalerate/spermine => pantothenate (module M00913, partly present):
(1) 3-Methyl-2-oxobutanoic acid => 2-Dehydropantoate. 5,10-Methylenetetrahydrofolate + 3-Methyl-2-oxobutanoic acid + H2O <=> Tetrahydrofolate + 2-Dehydropantoate (R01226, EC 2.1.2.11). Catalysed by 3-methyl-2-oxobutanoate hydroxymethyltransferase: IY71_01750.
(2) 2-Dehydropantoate => (R)-Pantoate. Reaction R02472. No gene is listed for this step.
(3) New starting compound: Spermine => 3-Aminopropanal. Reaction R09076. No gene is listed for this step.
(4) 3-Aminopropanal => beta-Alanine. 3-Aminopropanal + NAD+ + H2O <=> beta-Alanine + NADH + H+ (R00904, EC 1.2.1.3). Catalysed by aldehyde dehydrogenase (NAD+): IY71_14405, IY71_16070.
(5) (R)-Pantoate + beta-Alanine => Pantothenate. ATP + (R)-Pantoate + beta-Alanine <=> AMP + Diphosphate + Pantothenate (R02473, EC 6.3.2.1). Catalysed by pantoate--beta-alanine ligase: IY71_01745.

Further reactions:
* 1-Deoxy-D-xylulose 5-phosphate + Iminoglycine + Thiocarboxy-[sulfur-carrier protein] => 2-[(2R,5Z)-2-Carboxy-4-methylthiazol-5(2H)-ylidene]ethyl phosphate. 1-Deoxy-D-xylulose 5-phosphate + Iminoglycine + Thiocarboxy-[sulfur-carrier protein] <=> 2-[(2R,5Z)-2-Carboxy-4-methylthiazol-5(2H)-ylidene]ethyl phosphate + Sulfur-carrier protein + 2 H2O (R10247, EC 2.8.1.10). Catalysed by thiazole synthase: IY71_01180.
* 4-Amino-2-methyl-5-(phosphooxymethyl)pyrimidine => 4-Amino-5-hydroxymethyl-2-methylpyrimidine diphosphate. ATP + 4-Amino-2-methyl-5-(phosphooxymethyl)pyrimidine <=> ADP + 4-Amino-5-hydroxymethyl-2-methylpyrimidine diphosphate (R04509, EC 2.7.4.7). Catalysed by hydroxymethylpyrimidine/phosphomethylpyrimidine kinase: IY71_01195.
* 4-Amino-5-hydroxymethyl-2-methylpyrimidine diphosphate + 2-(2-Carboxy-4-methylthiazol-5-yl)ethyl phosphate => Thiamin monophosphate. 4-Amino-5-hydroxymethyl-2-methylpyrimidine diphosphate + 2-(2-Carboxy-4-methylthiazol-5-yl)ethyl phosphate <=> Thiamin monophosphate + Diphosphate + CO2 (R10712, EC 2.5.1.3). Catalysed by thiamine-phosphate pyrophosphorylase: IY71_01175, IY71_08415.
* Demethylmenaquinol => Menaquinol. Demethylmenaquinol + S-Adenosyl-L-methionine <=> Menaquinol + S-Adenosyl-L-homocysteine (R09736, EC 2.1.1.163). Catalysed by demethylmenaquinone methyltransferase / 2-methoxy-6-polyprenyl-1,4-benzoquinol methylase: IY71_16320.
* Coproporphyrin III => Fe-coproporphyrin III. Fe-coproporphyrin III + 2 H+ <=> Coproporphyrin III + Fe2+ (R11329, EC 4.99.1.9). Catalysed by protoporphyrin/coproporphyrin ferrochelatase: hemH.
* Nicotinate D-ribonucleotide => Deamino-NAD+. ATP + Nicotinate D-ribonucleotide <=> Diphosphate + Deamino-NAD+ (R03005, EC 2.7.7.18). Catalysed by nicotinate-nucleotide adenylyltransferase: IY71_09030.
* Deamino-NAD+ => NAD+. ATP + Deamino-NAD+ + Ammonia <=> AMP + Diphosphate + NAD+ (R00189, EC 6.3.1.5). Catalysed by NAD+ synthase: IY71_05040.
* Glycine => Iminoglycine. Glycine + Oxygen <=> Iminoglycine + Hydrogen peroxide (R07463, EC 1.4.3.19). Catalysed by glycine oxidase: IY71_01190.
* Glycine => 5-Aminolevulinate. Succinyl-CoA + Glycine <=> 5-Aminolevulinate + CoA + CO2 (R00830, EC 2.3.1.37). Catalysed by 5-aminolevulinate synthase: IY71_01700.
* Sirohydrochlorin => Siroheme. Siroheme + 2 H+ <=> Fe2+ + Sirohydrochlorin (R02864, EC 4.99.1.4). Catalysed by uroporphyrin-III C-methyltransferase / precorrin-2 dehydrogenase / sirohydrochlorin ferrochelatase: IY71_01015.
* D-Glucose 1-phosphate => UDP-glucose. UTP + D-Glucose 1-phosphate <=> Diphosphate + UDP-glucose (R00289, EC 2.7.7.9). Catalysed by UTP--glucose-1-phosphate uridylyltransferase: IY71_11460.
* UDP-glucose => UDP-glucuronate. UDP-glucose + H2O + 2 NAD+ <=> UDP-glucuronate + 2 NADH + 2 H+ (R00286, EC 1.1.1.22). Catalysed by UDPglucose 6-dehydrogenase: IY71_13770.
* Thiamin monophosphate => Thiamine. Thiamin monophosphate + H2O <=> Thiamine + Orthophosphate (R02135, EC 3.1.3.1). Catalysed by alkaline phosphatase: IY71_05950.
* Thiamine => Thiamin diphosphate. ATP + Thiamine <=> AMP + Thiamin diphosphate (R00619, EC 2.7.6.2). Catalysed by thiamine pyrophosphokinase: IY71_08635.
* 8-Amino-7-(carboxyamino)nonanoate => Dethiobiotin. 8-Amino-7-(carboxyamino)nonanoate + ATP <=> Dethiobiotin + ADP + Orthophosphate (R12934, EC 6.3.3.3). Catalysed by dethiobiotin synthetase: IY71_13530.
* Chorismate => 4-Amino-4-deoxychorismate. Chorismate + L-Glutamine <=> 4-Amino-4-deoxychorismate + L-Glutamate (R01716, EC 2.6.1.85). Catalysed by para-aminobenzoate synthetase component I: IY71_11505.
* 4-Amino-4-deoxychorismate => 4-Aminobenzoate. 4-Amino-4-deoxychorismate <=> 4-Aminobenzoate + Pyruvate (R05553, EC 4.1.3.38). Catalysed by 4-amino-4-deoxychorismate lyase: IY71_11500.
* Phylloquinone => Phylloquinol. Phylloquinone + NADH + H+ <=> Phylloquinol + NAD+ (R03816, EC 1.6.5.2). Catalysed by NAD(P)H dehydrogenase (quinone): IY71_05205.
* Heme => Heme O. Heme + H2O + trans,trans-Farnesyl diphosphate <=> Heme O + Diphosphate (R07411, EC 2.5.1.141). Catalysed by heme o synthase: IY71_02390.
* Heme O => Heme A. Heme O + H2O + 2 Acceptor <=> Heme A + 2 Reduced acceptor (R07412, EC 1.17.99.9). Catalysed by heme a synthase: IY71_03935.
* GTP => 7,8-Dihydroneopterin 3'-triphosphate. GTP + H2O <=> 7,8-Dihydroneopterin 3'-triphosphate + Formate (R00424, EC 3.5.4.16). Catalysed by GTP cyclohydrolase IA: IY71_05340.
* 7,8-Dihydroneopterin 3'-triphosphate => 6-Pyruvoyltetrahydropterin. 7,8-Dihydroneopterin 3'-triphosphate <=> 6-Pyruvoyltetrahydropterin + Triphosphate (R04286, EC 4.2.3.12). Catalysed by 6-pyruvoyltetrahydropterin/6-carboxytetrahydropterin synthase: IY71_09675.
* 4-Methyl-5-(2-phosphooxyethyl)thiazole + 4-Amino-5-hydroxymethyl-2-methylpyrimidine diphosphate => Thiamin monophosphate. 4-Amino-5-hydroxymethyl-2-methylpyrimidine diphosphate + 4-Methyl-5-(2-phosphooxyethyl)thiazole <=> Diphosphate + Thiamin monophosphate (R03223, EC 2.5.1.3). Catalysed by thiamine-phosphate pyrophosphorylase: IY71_01175, IY71_08415.
* Menaquinone => Menaquinol. Menaquinone + H+ + NADH <=> Menaquinol + NAD+ (R02964, EC 1.6.5.2). Catalysed by NAD(P)H dehydrogenase (quinone): IY71_05205.
* NAD+ => NADP+. ATP + NAD+ <=> ADP + NADP+ (R00104, EC 2.7.1.23). Catalysed by NAD+ kinase: IY71_04660.
* Dihydrofolate <=> Folate. Dihydrofolate + NAD+ <=> Folate + NADH + H+ (R02235, EC 1.5.1.3). Catalysed by dihydrofolate reductase: IY71_06895.
* Folate => Tetrahydrofolate. Tetrahydrofolate + 2 NAD+ <=> Folate + 2 NADH + 2 H+ (R00937, EC 1.5.1.3). Catalysed by dihydrofolate reductase: IY71_06895.
* Tetrahydrofolate <=> THF-L-glutamate. ATP + Tetrahydrofolate + L-Glutamate <=> ADP + Orthophosphate + THF-L-glutamate (R00942, EC 6.3.2.17). Catalysed by dihydrofolate synthase / folylpolyglutamate synthase: IY71_10625.
* Folate => Tetrahydrofolate. Tetrahydrofolate + 2 NADP+ <=> Folate + 2 NADPH + 2 H+ (R00940, EC 1.5.1.3). Catalysed by dihydrofolate reductase: IY71_06895.
* Dihydrofolate <=> Folate. Dihydrofolate + NADP+ <=> Folate + NADPH + H+ (R02236, EC 1.5.1.3). Catalysed by dihydrofolate reductase: IY71_06895.
* Thiamine => 5-(2-Hydroxyethyl)-4-methylthiazole + 4-Amino-5-hydroxymethyl-2-methylpyrimidine. Thiamine + H2O <=> 4-Amino-5-hydroxymethyl-2-methylpyrimidine + 5-(2-Hydroxyethyl)-4-methylthiazole + H+ (R02133, EC 3.5.99.2). Catalysed by thiaminase (transcriptional activator TenA): IY71_01165.
* 4-Amino-5-hydroxymethyl-2-methylpyrimidine => 4-Amino-2-methyl-5-(phosphooxymethyl)pyrimidine. ATP + 4-Amino-5-hydroxymethyl-2-methylpyrimidine <=> ADP + 4-Amino-2-methyl-5-(phosphooxymethyl)pyrimidine (R03471, EC 2.7.1.49). Catalysed by hydroxymethylpyrimidine/phosphomethylpyrimidine kinase: IY71_01195.
* Enzyme N6-(dihydrolipoyl)lysine <=> Enzyme N6-(lipoyl)lysine. Enzyme N6-(dihydrolipoyl)lysine + NAD+ <=> Enzyme N6-(lipoyl)lysine + NADH + H+ (R07618, EC 1.8.1.4). Catalysed by dihydrolipoyl dehydrogenase: IY71_05600, IY71_09415, IY71_13685.
* Pyridoxal <=> Pyridoxal phosphate. ATP + Pyridoxal <=> ADP + Pyridoxal phosphate (R00174, EC 2.7.1.35). Catalysed by pyridoxine kinase: IY71_08965.
* L-Methionine => S-Adenosyl-L-methionine. Orthophosphate + Diphosphate + S-Adenosyl-L-methionine <=> ATP + L-Methionine + H2O (R00177, EC 2.5.1.6). Catalysed by S-adenosylmethionine synthetase: IY71_10885.
* Nicotinamide => Nicotinate. Nicotinamide + H2O <=> Nicotinate + Ammonia (R01268, EC 3.5.1.19). Catalysed by nicotinamidase/pyrazinamidase: IY71_07200.
* Cob(I)alamin => Cobamide coenzyme. ATP + Cob(I)alamin <=> Triphosphate + Cobamide coenzyme (R01492, EC 2.5.1.17). Catalysed by cob(I)alamin adenosyltransferase: IY71_09685; cob(I)alamin adenosyltransferase: IY71_06460.
* Pyridoxine <=> Pyridoxine phosphate. ATP + Pyridoxine <=> ADP + Pyridoxine phosphate (R01909, EC 2.7.1.35). Catalysed by pyridoxine kinase: IY71_08965.
* L-Cysteine => [Enzyme]-S-sulfanylcysteine. [Enzyme]-cysteine + L-Cysteine <=> [Enzyme]-S-sulfanylcysteine + L-Alanine (R07460, EC 2.8.1.7). Catalysed by cysteine desulfurase: IY71_04620.
* Reduced FMN => Dimethylbenzimidazole. Reduced FMN + Oxygen <=> Dimethylbenzimidazole + D-Erythrose 4-phosphate + H2O (R09083, EC 1.13.11.79). Catalysed by 5,6-dimethylbenzimidazole synthase: IY71_16260.
* 7,8-Dihydrobiopterin => Tetrahydrobiopterin. Tetrahydrobiopterin + NADP+ <=> 7,8-Dihydrobiopterin + NADPH + H+ (R11765, EC 1.5.1.3). Catalysed by dihydrofolate reductase: IY71_06895.
* THF-polyglutamate <=> THF-polyglutamate. ATP + THF-polyglutamate(n) + L-Glutamate <=> ADP + Orthophosphate + THF-polyglutamate(n+1) (R04241, EC 6.3.2.17). Catalysed by dihydrofolate synthase / folylpolyglutamate synthase: IY71_10625.

Modules complete in this genome:
* Tetrahydrofolate biosynthesis, GTP => THF (M00126)
* Adenine ribonucleotide biosynthesis, IMP => ADP,ATP (M00049)
* Pyrimidine ribonucleotide biosynthesis, UMP => UDP/UTP,CDP/CTP (M00052)
* Glutathione biosynthesis, glutamate => glutathione (M00118)
* Coenzyme A biosynthesis, pantothenate => CoA (M00120)
* Biotin biosynthesis, pimeloyl-ACP/CoA => biotin (M00123)
* Lipoic acid biosynthesis, plants and bacteria, octanoyl-ACP => dihydrolipoyl-E2/H (M00881)
* Molybdenum cofactor biosynthesis, GTP => molybdenum cofactor (M00880)
